menaquinol-10 biosynthesis in an organism or community that the file does not name
Subsystem of BF (cumbof/muODE), a genome-scale metabolic model of an organism or community that the file does not name. It holds 3 reactions and 1 gene.

1. rxn04674 (rxn04674_c0), EC 2.1.1.163
   S-Adenosyl-L-methionine + Demethylphylloquinone → H+ + S-Adenosyl-homocysteine + Vitamin K1  (cytosol)
   Genes: CR626927_1_799

2. S-adenosylmethione:2-demthylmenaquinole methyltransferase (menaquinone 8) (rxn08130_c0), EC 2.1.1.163
   S-Adenosyl-L-methionine + 2-Demethylmenaquinol 8 → H+ + S-Adenosyl-homocysteine + Menaquinol 8  (cytosol)
   Genes: CR626927_1_799

3. RXN-9220 (rxn25456_c0), EC 2.1.1.163
   S-Adenosyl-L-methionine + 2-[(2E,6E,10E,14E,18E)-3,7,11,15,19,23-hexamethyltetracosa-2,6,10,14,18,22-hexaen-1-yl]naphthalene-1,4-diol → H+ + S-Adenosyl-homocysteine + Menaquinol6  (cytosol)
   Genes: CR626927_1_799